A KEGG organism pathway
Organism: Asterias amurensis (Northern Pacific seastar) (Eukaryotes > Animals > other Deuterostomes > Echinoderms)
Genes are placed on KEGG's reference pathway by orthology. The organism may not use every step.
Only part of this genome's gene assignments is listed here.

Reactions:
Sulfate => Adenylyl sulfate. ATP + Sulfate <=> Diphosphate + Adenylyl sulfate (R00529, EC 2.7.7.4). Catalysed by 3'-phosphoadenosine 5'-phosphosulfate synthase: 139953038.
Adenylyl sulfate => 3'-Phosphoadenylyl sulfate. ATP + Adenylyl sulfate <=> ADP + 3'-Phosphoadenylyl sulfate (R00509, EC 2.7.1.25). Catalysed by 3'-phosphoadenosine 5'-phosphosulfate synthase: 139953038.
Hydrogen sulfide => L-Cysteine. O-Acetyl-L-serine + Hydrogen sulfide <=> L-Cysteine + Acetate (R00897, EC 2.5.1.47). Catalysed by cysteine synthase: 139935481.

Name of this pathway: Sulfur cycle - Asterias amurensis (Northern Pacific seastar)
KEGG pathway aamu01320
Class: Pathway map

Sulfur is one of the six most common chemical elements CHNOPS that constitute living organisms. This map shows a biogeochemical cycle of sulfur compounds and how different microorganisms are responsible for chemical transformations under different environments including atmospheric, hydrospheric and lithospheric environments. Details of chemical reactions and responsible enzymes are shown in map00920 for Sulfur metabolism. Here chemical transformations are represented by KEGG modules, including sulfur reduction from elemental sulfur to hydrogen sulfide by sulfur-reducing bacteria and archaea, sulfide oxidation from hydrogen sulfide to elemental sulfur by sulfur-oxidizing phototrophs, sulfur oxidataion from thiosulfate to sulfate by sulfur-oxidizing chemotrophs, dissimilatory sulfate reduction by sulfate-reducing bacteria and archaea, and assimilatory sulfate reduction by both prokaryotes and eukaryotes excluding animals.
